One subsystem of iCre1355_mixo (FarukEfe/McMasterU-iGEM-2025-Modelling), a genome-scale metabolic model of Chlamydomonas reinhardtii: 19 reactions and 18 genes.

1. phosphopentomutase, EC 5.4.2, 5.4.2.2, 5.4.2.7
   alpha-D-Ribose 1-phosphate <=> alpha-D-Ribose 5-phosphate  (cytosol)
   Genes: Cre01.g012600.t1.1 or Cre06.g278210.t1.1

2. Phosphopentosemutase, EC 5.4.2, 5.4.2.2, 5.4.2.7
   alpha-D-Ribose 1-phosphate <=> alpha-D-Ribose 5-phosphate  (chloroplast)
   Genes: Cre06.g278210.t1.1

3. Ribose-phosphate diphosphokinase, chloroplast, EC 2.7.6.1
   ATP + alpha-D-Ribose 5-phosphate <=> AMP + H+ + 5-Phospho-alpha-D-ribose 1-diphosphate  (chloroplast)
   Genes: Cre08.g378850.t1.2 or Cre09.g394550.t1.2

4. ribose-5-phosphate isomerase, EC 5.3.1.6
   alpha-D-Ribose 5-phosphate <=> D-Ribulose 5-phosphate  (chloroplast)
   Genes: Cre03.g187450.t1.2

5. D-Ribulose-5-Phosphate 3-Epimerase, EC 5.1.3.1
   D-Ribulose 5-phosphate <=> D-Xylulose 5-phosphate  (chloroplast)
   Genes: Cre12.g511900.t1.2

6. transketolase 1, EC 2.2.1.1
   alpha-D-Ribose 5-phosphate + D-Xylulose 5-phosphate <=> D-glyceraldehyde 3-phosphate + Sedoheptulose 7-phosphate  (chloroplast)
   Genes: Cre02.g080200.t1.2

7. transaldolase, EC 2.2.1.2
   D-glyceraldehyde 3-phosphate + Sedoheptulose 7-phosphate <=> D-Erythrose 4-phosphate + beta-D-Fructose 6-phosphate  (chloroplast)
   Genes: Cre01.g032650.t1.2 or Cre01.g032650.t2.1 or Cre14.g630847.t1.1

8. transketolase 2, EC 2.2.1.1
   D-Erythrose 4-phosphate + D-Xylulose 5-phosphate <=> beta-D-Fructose 6-phosphate + D-glyceraldehyde 3-phosphate  (chloroplast)
   Genes: Cre02.g080200.t1.2

9. ribokinase (deoxyribose), EC 2.7.1.15
   ATP + Deoxyribose => 2-Deoxy-D-ribose 5-phosphate + ADP + H+  (cytosol)
   Genes: Cre10.g424500.t1.2

10. glucose-6-phosphate-1-dehydrogenase (g6p-A), EC 1.1.1.49
   alpha-D-glucose 6 phosphate + NADP+ => 6-phospho-D-glucono-1,5-lactone + H+ + NADPH  (cytosol)
   Genes: Cre17.g725550.t1.2

11. glucose 6-phosphate dehydrogenase (g6p-A), EC 1.1.1.49
   alpha-D-glucose 6 phosphate + NADP+ => 6-phospho-D-glucono-1,5-lactone + H+ + NADPH  (chloroplast)
   Genes: Cre08.g378150.t1.1 Closed in the default model.

12. 6-phosphogluconolactonase, EC 3.1.1.31
   6-phospho-D-glucono-1,5-lactone + H2O => 6-Phospho-D-gluconate + H+  (chloroplast)
   Genes: Cre01.g034400.t1.1 or Cre08.g370650.t1.2

13. 6-phosphogluconate dehydrogenase, EC 1.1.1.351, 1.1.1.44
   6-Phospho-D-gluconate + NADP+ => CO2 + NADPH + D-Ribulose 5-phosphate  (chloroplast)
   Genes: Cre12.g526800.t1.2

14. glucose-6-phosphate-1-dehydrogenase (g6p-B), EC 1.1.1.363, 1.1.1.49
   beta-D-glucose 6-phosphate + NADP+ => 6-phospho-D-glucono-1,5-lactone + H+ + NADPH  (cytosol)
   Genes: Cre17.g725550.t1.2 Closed in the default model.

15. glucose 6-phosphate dehydrogenase (g6p-B), EC 1.1.1.363, 1.1.1.49
   beta-D-glucose 6-phosphate + NADP+ => 6-phospho-D-glucono-1,5-lactone + H+ + NADPH  (chloroplast)
   Genes: Cre08.g378150.t1.1

16. Gluconokinase, EC 2.7.1.12
   ATP + D-Gluconate => 6-Phospho-D-gluconate + ADP + H+  (chloroplast)
   Genes: Cre08.g385750.t1.2

17. phosphogluconate dehydrogenase
   6-Phospho-D-gluconate + NADP+ => CO2 + NADPH + D-Ribulose 5-phosphate  (cytosol)
   Genes: Cre12.g526800.t1.2

18. D-Ribulose-5-Phosphate 3-Epimerase, EC 5.1.3.1
   D-Ribulose 5-phosphate <=> D-Xylulose 5-phosphate  (cytosol)
   Genes: Cre02.g116450.t1.2

19. Ribokinase (ribose), EC 2.7.1.15
   ATP + D-Ribose => ADP + H+ + alpha-D-Ribose 5-phosphate  (cytosol)
   Genes: Cre10.g424500.t1.2

Genes: Cre01.g012600.t1.1, Cre06.g278210.t1.1, Cre08.g378850.t1.2, Cre09.g394550.t1.2, Cre01.g032650.t1.2, Cre01.g032650.t2.1, Cre14.g630847.t1.1, Cre10.g424500.t1.2, Cre17.g725550.t1.2, Cre08.g378150.t1.1, Cre08.g385750.t1.2, Cre12.g526800.t1.2, Cre01.g034400.t1.1, Cre08.g370650.t1.2, Cre12.g511900.t1.2, Cre03.g187450.t1.2, Cre02.g080200.t1.2, Cre02.g116450.t1.2

Subsystem: Pentose phosphate pathway